# Aminoacyl-tRNA biosynthesis - Campylobacter jejuni subsp. jejuni PT14
KEGG pathway cjp00970
Organism: Campylobacter jejuni subsp. jejuni PT14 (Prokaryotes > Bacteria > Campylobacterota > Campylobacter)
Projected from a reference pathway through KEGG orthologs, so not all of it need apply to this organism.
Class: Genetic Information Processing > Translation

## Reactions
* L-Tyrosine => L-Tyrosyl-tRNA(Tyr). ATP + L-Tyrosine + tRNA(Tyr) <=> AMP + Diphosphate + L-Tyrosyl-tRNA(Tyr) (R02918, EC 6.1.1.1). Catalysed by tyrosyl-tRNA synthetase: A911_06175.
* L-Alanine => L-Alanyl-tRNA. ATP + L-Alanine + tRNA(Ala) <=> AMP + Diphosphate + L-Alanyl-tRNA (R03038, EC 6.1.1.7). Catalysed by alanyl-tRNA synthetase: alaS (A911_02470).
* L-Arginine => L-Arginyl-tRNA(Arg). ATP + L-Arginine + tRNA(Arg) <=> AMP + Diphosphate + L-Arginyl-tRNA(Arg) (R03646, EC 6.1.1.19). Catalysed by arginyl-tRNA synthetase: argS (A911_05695).
* L-Asparaginyl-tRNA(Asn) => L-Aspartyl-tRNA(Asn). L-Asparaginyl-tRNA(Asn) + L-Glutamate + Orthophosphate + ADP <=> L-Aspartyl-tRNA(Asn) + L-Glutamine + ATP + H2O (R04212, EC 6.3.5.6). Catalysed by aspartyl-tRNA(Asn)/glutamyl-tRNA(Gln) amidotransferase subunit A: gatA (A911_05125); aspartyl-tRNA(Asn)/glutamyl-tRNA(Gln) amidotransferase subunit B: gatB (A911_05805); aspartyl-tRNA(Asn)/glutamyl-tRNA(Gln) amidotransferase subunit C: gatC (A911_01935).
* L-Cysteine => L-Cysteinyl-tRNA(Cys). ATP + L-Cysteine + tRNA(Cys) <=> AMP + Diphosphate + L-Cysteinyl-tRNA(Cys) (R03650, EC 6.1.1.16). Catalysed by cysteinyl-tRNA synthetase: cysS (A911_03890).
* Glutaminyl-tRNA => L-Glutamyl-tRNA(Gln). Glutaminyl-tRNA + L-Glutamate + Orthophosphate + ADP <=> L-Glutamyl-tRNA(Gln) + L-Glutamine + ATP + H2O (R03905, EC 6.3.5.7). Catalysed by aspartyl-tRNA(Asn)/glutamyl-tRNA(Gln) amidotransferase subunit A: gatA; aspartyl-tRNA(Asn)/glutamyl-tRNA(Gln) amidotransferase subunit B: gatB; aspartyl-tRNA(Asn)/glutamyl-tRNA(Gln) amidotransferase subunit C: gatC.
* Glycine => Glycyl-tRNA(Gly). ATP + Glycine + tRNA(Gly) <=> AMP + Diphosphate + Glycyl-tRNA(Gly) (R03654, EC 6.1.1.14). Catalysed by glycyl-tRNA synthetase alpha chain: glyQ (A911_03435); glycyl-tRNA synthetase beta chain: glyS (A911_05990).
* L-Histidine => L-Histidyl-tRNA(His). ATP + L-Histidine + tRNA(His) <=> AMP + Diphosphate + L-Histidyl-tRNA(His) (R03655, EC 6.1.1.21). Catalysed by histidyl-tRNA synthetase: hisS (A911_03705).
* L-Isoleucine => L-Isoleucyl-tRNA(Ile). ATP + L-Isoleucine + tRNA(Ile) <=> AMP + Diphosphate + L-Isoleucyl-tRNA(Ile) (R03656, EC 6.1.1.5). Catalysed by isoleucyl-tRNA synthetase: ileS (A911_05135).
* L-Leucine => L-Leucyl-tRNA. ATP + L-Leucine + tRNA(Leu) <=> AMP + Diphosphate + L-Leucyl-tRNA (R03657, EC 6.1.1.4). Catalysed by leucyl-tRNA synthetase: leuS (A911_05280).
* L-Lysine => L-Lysyl-tRNA. ATP + L-Lysine + tRNA(Lys) <=> AMP + Diphosphate + L-Lysyl-tRNA (R03658, EC 6.1.1.6). Catalysed by lysyl-tRNA synthetase, class II: lysS (A911_01950).
* L-Methionine => L-Methionyl-tRNA. ATP + L-Methionine + tRNA(Met) <=> AMP + Diphosphate + L-Methionyl-tRNA (R03659, EC 6.1.1.10). Catalysed by methionyl-tRNA synthetase: A911_04065.
* L-Methionyl-tRNA + 10-Formyltetrahydrofolate <=> Tetrahydrofolate + N-Formylmethionyl-tRNA (R03940, EC 2.1.2.9). Catalysed by methionyl-tRNA formyltransferase: fmt (A911_00465).
* L-Phenylalanine => L-Phenylalanyl-tRNA(Phe). ATP + L-Phenylalanine + tRNA(Phe) <=> AMP + Diphosphate + L-Phenylalanyl-tRNA(Phe) (R03660, EC 6.1.1.20). Catalysed by phenylalanyl-tRNA synthetase alpha chain: pheS (A911_04335); phenylalanyl-tRNA synthetase beta chain: pheT (A911_04330).
* L-Proline => L-Prolyl-tRNA(Pro). ATP + L-Proline + tRNA(Pro) <=> AMP + Diphosphate + L-Prolyl-tRNA(Pro) (R03661, EC 6.1.1.15). Catalysed by prolyl-tRNA synthetase: A911_02645.
* L-Serine => L-Seryl-tRNA(Ser). ATP + L-Serine + tRNA(Ser) <=> AMP + Diphosphate + L-Seryl-tRNA(Ser) (R03662, EC 6.1.1.11). Catalysed by seryl-tRNA synthetase: A911_01890.
* L-Threonine => L-Threonyl-tRNA(Thr). ATP + L-Threonine + tRNA(Thr) <=> AMP + Diphosphate + L-Threonyl-tRNA(Thr) (R03663, EC 6.1.1.3). Catalysed by threonyl-tRNA synthetase: thrS (A911_01000).
* L-Tryptophan => L-Tryptophanyl-tRNA(Trp). ATP + L-Tryptophan + tRNA(Trp) <=> AMP + Diphosphate + L-Tryptophanyl-tRNA(Trp) (R03664, EC 6.1.1.2). Catalysed by tryptophanyl-tRNA synthetase: A911_01885.
* L-Valine => L-Valyl-tRNA(Val). ATP + L-Valine + tRNA(Val) <=> AMP + Diphosphate + L-Valyl-tRNA(Val) (R03665, EC 6.1.1.9). Catalysed by valyl-tRNA synthetase: valS (A911_03755).
* L-Aspartate => L-Aspartyl-tRNA(Asp). tRNA(Asp) + L-Aspartate + ATP <=> L-Aspartyl-tRNA(Asp) + Diphosphate + AMP (R05577, EC 6.1.1.12). Catalysed by aspartyl-tRNA synthetase: aspS (A911_03125).
* L-Glutamate => L-Glutamyl-tRNA(Glu). tRNA(Glu) + L-Glutamate + ATP <=> L-Glutamyl-tRNA(Glu) + Diphosphate + AMP (R05578, EC 6.1.1.17). Catalysed by glutamyl-tRNA synthetase: A911_04100, gltX (A911_06255).
* L-Serine => L-Seryl-tRNA(Sec). ATP + L-Serine + tRNA(Sec) <=> AMP + Diphosphate + L-Seryl-tRNA(Sec) (R08218, EC 6.1.1.11). Catalysed by seryl-tRNA synthetase: A911_01890.
* L-Seryl-tRNA(Sec) => L-Selenocysteinyl-tRNA(Sec). L-Seryl-tRNA(Sec) + Selenophosphoric acid <=> L-Selenocysteinyl-tRNA(Sec) + Orthophosphate (R08219, EC 2.9.1.1). Catalysed by L-seryl-tRNA(Ser) seleniumtransferase: A911_06695.

## Other genes on the map
* A911_t08332: tRNA-Ala [K14218]
* A911_t08338: tRNA-Ala [K14218]
* A911_t08358: tRNA-Ala [K14218]
* A911_t08410: tRNA-Ala [K14218]
* A911_t08352: tRNA-Arg [K14219]
* A911_t08376: tRNA-Arg [K14219]
* A911_t08398: tRNA-Arg [K14219]
* A911_t08400: tRNA-Arg [K14219]
* A911_t08378: tRNA-Asn [K14220]
* A911_t08368: tRNA-Asp [K14221]
* A911_t08392: tRNA-Cys [K14222]
* A911_t08356: tRNA-Gln [K14223]
* A911_t08336: tRNA-Glu [K14224]
* A911_t08372: tRNA-Arg [K14224]
* A911_t08346: tRNA-Gly [K14225]
* A911_t08364: tRNA-Gly [K14225]
* A911_t08388: tRNA-Gly [K14225]
* A911_t08402: tRNA-His [K14226]
* A911_t08334: tRNA-Ile [K14227]
* A911_t08340: tRNA-Ile [K14227]
* A911_t08360: tRNA-Ile [K14227]
* A911_t08362: tRNA-Leu [K14228]
* A911_t08366: tRNA-Leu [K14228]
* A911_t08390: tRNA-Leu [K14228]
* A911_t08396: tRNA-Leu [K14228]
* A911_t08374: tRNA-Lys [K14229]
* A911_t08354: tRNA-Met [K14230]
* A911_t08380: tRNA-Met [K14230]
* A911_t08406: tRNA-Met [K14230]
* A911_t08382: tRNA-Phe [K14231]
* A911_t08404: tRNA-Pro [K14232]
* A911_t08384: tRNA-Ser [K14233]
* A911_t08394: tRNA-Ser [K14233]
* A911_t08408: tRNA-Ser [K14233]
* A911_t08342: tRNA-Thr [K14234]
* A911_t08348: tRNA-Thr [K14234]
* A911_t08350: tRNA-Trp [K14235]
* A911_t08344: tRNA-Tyr [K14236]
* A911_t08370: tRNA-Val [K14237]
* A911_t08412: tRNA-Val [K14237]
* A911_t08386: tRNA-Sec [K14238]
